One subsystem of HS (PaulineGHG/aucomana), a genome-scale metabolic model of an organism or community that the file does not name: 3 reactions and 3 genes.

1. CTP:sn-glycerol-3-phosphate cytidylyltransferase
   sn-glycerol 3-phosphate + CTP + H+ => diphosphate + CDP-glycerol  (cytosol)
   Genes: CP000802_1_3227

2. undecaprenyl-phosphate alpha-N-acetylglucosaminyl 1-phosphatetransferase
   UDP-N-acetyl-α-D-glucosamine + di-trans,octa-cis-undecaprenyl phosphate => α-D-GlcNAc-PP-Und + UMP  (cytosol)
   Genes: CP000802_1_4001

3. UDP-N-acetylglucosamine 2-epimerase
   UDP-N-acetyl-α-D-glucosamine <=> UDP-N-acetyl-α-D-mannosamine  (cytosol)
   Genes: CP000802_1_4003

Subsystem: poly(ribitol phosphate) wall teichoic acid biosynthesis II (S. aureus)